Diaphorobacter-nitroreducens (paromita98/RECONSTRUCTION-OF-GENOME-SCALE-METABOLIC-MODEL): ammonia assimilation cycle II
Organism: Diaphorobacter nitroreducens
4 reactions and 2 genes.

reaction | equation | compartment | EC | gene rule | PMID
rxn31278_c0: glutamine synthetase, putative | NH3 + ATP + Undecaprenyl-diphospho-N-acetylmuramoyl-(N-acetylglucosamine)-L-alanyl-D-glutamyl-L-lysyl-D-alanyl-D-alanine -> Phosphate + H+ + ADP + Undecaprenyl-diphospho-N-acetylmuramoyl-(N-acetylglucosamine)-L-alanyl-D-glutaminyl-L-lysyl-D-alanyl-D-alanine | cytosol | 6.3.1.2 | NZ_CP016278_1_2012549_2011161 | -
rxn31279_c0: glutamine synthetase, putative | NH3 + ATP + Undecaprenyl-diphospho-N-acetylmuramoyl--N-acetylglucosamine-L-ala-D-glu-meso-2-6-diaminopimeloyl-D-ala-D-ala -> Phosphate + H+ + ADP + Undecaprenyl-diphospho-N-acetylmuramoyl-(N-acetylglucosamine)-L-alanyl-D-glutaminyl-meso-2,6-diaminopimeloyl-D-alanyl-D-alanine | cytosol | 6.3.1.2 | NZ_CP016278_1_2012549_2011161 | -
rxn00187_c0: L-Glutamate:ammonia ligase (ADP-forming) | NH3 + ATP + L-Glutamate -> Phosphate + H+ + ADP + L-Glutamine | cytosol | 6.3.1.2 | NZ_CP016278_1_2012549_2011161 | -
rxn05760_c0: L-Glutamate:ferredoxin oxidoreductase (transaminating) | 2 H+ + 2-Oxoglutarate + L-Glutamine + 2 Reducedferredoxin -> 2 L-Glutamate + 2 Oxidizedferredoxin | cytosol | 1.4.7.1 | NZ_CP016278_1_2434873_2430227 | -